Zeatin biosynthesis in Escherichia coli KTE174
Subsystem of AGORA2 Escherichia coli KTE174, a genome-scale metabolic model of Escherichia coli KTE174, version 2.01. It holds 3 reactions and 4 genes.

- ATP + Dimethylallyl diphosphate + H+ <=> Isopentenyladenosine-5-triphosphate + Diphosphate in the cytosol. 2-Isopentenyl-diphosphate:ATP delta2-isopentenyltransferase, encoded by WP_000764731.1 or WKQ_RS06105.
- O-Acetyl-L-serine + trans-Zeatin <=> Acetate + H+ + Lupinate in the cytosol. O-Acetyl-L-serine acetate-lyase (adding N6-substituted adenine), encoded by WP_001192278.1 or WP_001109213.1.
- ADP + Dimethylallyl diphosphate + H+ <=> Isopnetenyladenosine-5-diphosphate + Diphosphate in the cytosol. 2-Isopentenyl-diphosphate:ADP delta2-isopentenyltransferase, encoded by WKQ_RS06105 or WP_000764731.1.